Pathway: Streptomycin biosynthesis - Chryseobacterium sp. PMSZPI
KEGG pathway chrr00521
Organism: Chryseobacterium sp. PMSZPI (Prokaryotes > Bacteria > Bacteroidota > Chryseobacterium)
Derived from the reference map by orthology, which does not show that the pathway is active here.
Only part of this genome's gene assignments is listed here.
Class: Metabolism > Biosynthesis of other secondary metabolites

Streptomycin is an aminocyclitol-aminoglycoside antibiotic produced by Streptomyces griseus. Streptomycin consists of aminocyclitol (streptidine), 6-deoxyhexose (streptose), and N-methyl-L-glucosamine moieties, which are formed by independent biosynthetic pathways. All of the moieties are derived from D-glucose. The streptidine moiety is synthesized via myo-inositol, which is then oxidized at C-1 and transaminated to give scyllo-inosamine. After phosphorylation, the compound is transamidinated by arginine. The same procedure is repeated at the C-3 position. The streptose moiety is made from D-glucose via a dTDP-glucose pathway. The exact biosynthetic route for the N-methyl-L-glucosamine moiety is unknown, though the biosynthetic gene cluster have been proposed.

## Reactions
- dTDP-4-dehydro-beta-L-rhamnose => dTDP-L-rhamnose. dTDP-L-rhamnose + NADP+ <=> dTDP-4-dehydro-beta-L-rhamnose + NADPH + H+ (R02777, EC 1.1.1.133). Catalysed by dTDP-4-dehydrorhamnose reductase: rfbD (ACL0VS_07210).
- D-Glucose => D-Glucose 6-phosphate. ATP + D-Glucose <=> ADP + D-Glucose 6-phosphate (R00299, EC 2.7.1.2). Catalysed by glucokinase: ACL0VS_15475.

## Modules complete in this genome
- dTDP-L-Rha biosynthesis, Glc-1P => dTDP-L-Rha (M00793)
